Cardiolipin Biosynthesis CL(20:5(5Z,8Z,11Z,14Z,17Z)/18:2(9Z,12Z)/22:6(4Z,7Z,10Z,13Z,16Z,19Z)/22:5(4Z,7Z,10Z,13Z,16Z)) (SMP0243225)

Organism: Homo sapiens
Category: Metabolite Pathway / Metabolic

Reactions among these elements:
1. Dihydroxyacetone phosphate + NADH => Glycerol 3-phosphate + NAD; catalysed by Glycerol-3-phosphate dehydrogenase [NAD(+)], cytoplasmic (GPD1)
2. Eicosapentaenoyl-CoA + Glycerol 3-phosphate => Coenzyme A + LysoPA(20:5(5Z,8Z,11Z,14Z,17Z)/0:0); catalysed by Glycerol-3-phosphate acyltransferase (GPAM)

Proteins:
Glycerol-3-phosphate dehydrogenase [NAD(+)], cytoplasmic (GPD1, P21695); 1-Acyl-sn-glycerol-3-phosphate acyltransferase epsilon (AGPAT5, Q9NUQ2); Phosphatidate cytidylyltransferase 2 (CDS2, O95674); CDP-diacylglycerol--glycerol-3-phosphate 3-phosphatidyltransferase, mitochondrial (PGS1, Q32NB8); Phosphatidylglycerophosphatase and protein-tyrosine phosphatase 1 (PTPMT1, Q8WUK0); Cardiolipin synthase (CRLS1, Q9UJA2); Glycerol-3-phosphate acyltransferase

Genes in the diagram:
GPAM

Metabolites:
CDP-DG(22:6(4Z,7Z,10Z,13Z,16Z,19Z)/22:5(4Z,7Z,10Z,13Z,16Z)); Coenzyme A; Cytidine monophosphate; Cytidine triphosphate; Dihydroxyacetone phosphate; Eicosapentaenoyl-CoA; Glycerol 3-phosphate; Hydrogen Ion; Linoleoyl-CoA; LysoPA(20:5(5Z,8Z,11Z,14Z,17Z)/0:0); NAD; NADH; PA(20:5(5Z,8Z,11Z,14Z,17Z)/18:2(9Z,12Z)); PG(16:0/16:0); Phosphate; Pyrophosphate; Water

Description:
Cardiolipin (CL) is an important component of the inner mitochondrial membrane where it constitutes about 20% of the total lipid composition. It is essential for the optimal function of numerous enzymes that are involved in mitochondrial energy metabolism (Wikipedia). Cardiolipin biosynthesis occurs mainly in the mitochondria, but there also exists an alternative synthesis route for CDP-diacylglycerol that takes place in the endoplasmic reticulum. This second route may supplement this pathway. All membrane-localized enzymes are coloured dark green in the image. First, dihydroxyacetone phosphate (or glycerone phosphate) from glycolysis is used by the cytosolic enzyme glycerol-3-phosphate dehydrogenase [NAD(+)] to synthesize sn-glycerol 3-phosphate. Second, the mitochondrial outer membrane enzyme glycerol-3-phosphate acyltransferase esterifies an acyl-group to the sn-1 position of sn-glycerol 3-phosphate to form 1-acyl-sn-glycerol 3-phosphate (lysophosphatidic acid or LPA). Third, the enzyme 1-acyl-sn-glycerol-3-phosphate acyltransferase converts LPA into phosphatidic acid (PA or 1,2-diacyl-sn-glycerol 3-phosphate) by esterifying an acyl-group to the sn-2 position of the glycerol backbone. PA is then transferred to the inner mitochondrial membrane to continue cardiolipin synthesis. Fourth, magnesium-dependent phosphatidate cytidylyltransferase catalyzes the conversion of PA into CDP-diacylglycerol. Fifth, CDP-diacylglycerol--glycerol-3-phosphate 3-phosphatidyltransferase synthesizes phosphatidylglycerophosphate (PGP). Sixth, phosphatidylglycerophosphatase and protein-tyrosine phosphatase dephosphorylates PGP to form phosphatidylglycerol (PG). Last, cardiolipin synthase catalyzes the synthesis of cardiolipin by transferring a phosphatidyl group from a second CDP-diacylglycerol to PG. It requires a divalent metal cation cofactor.

References:
PMID 16678169, PMID 21173190, PMID 22409430, PMID 18238778, PMID 16460752, PMID 24549054, PMID 7772607, PMID 14702039, PMID 17974005